One subsystem of Lactobacillus salivarius strain JCM 1230 (Tjmoutinho/Lactobacillus), a genome-scale metabolic model of Ligilactobacillus salivarius: 7 reactions and 2 genes.
The model file names no subsystems; reactions are grouped by the subsystem or pathway that their identifiers have in BiGG, VMH, KEGG or MetaCyc, so a group may be only a fragment of its pathway.

- H2O + NAD + 3-Methylsalicylaldehyde <-> NADH + 2 H+ + 3-Methylsalicylate in the cytosol. rxn04723 (EC 1.2.1.-), encoded by 1624__SBML_DOT1SBML_DOT__peg_._1564.
- NAD + (2-Naphthyl)methanol <-> NADH + H+ + 2-Naphthaldehyde in the cytosol. (2-naphthyl)methanol:NAD+ oxidoreductase (EC 1.1.1.1), encoded by 1624__SBML_DOT1SBML_DOT__peg_._1289.
- H2O + NAD + 2-Naphthaldehyde <-> NADH + 2 H+ + 2-Naphthoic acid in the cytosol. rxn04737 (EC 1.2.1.-), encoded by 1624__SBML_DOT1SBML_DOT__peg_._1564.
- H2O + NAD + Salicylaldehyde <-> NADH + 2 H+ + SALC in the cytosol. salicylaldehyde:NAD+ oxidoreductase (EC 1.2.1.-, 1.2.1.65), encoded by 1624__SBML_DOT1SBML_DOT__peg_._1564.
- NAD + 1-Naphthalenemethanol <-> NADH + H+ + 1-Naphthaldehyde in the cytosol. 1-hydroxymethylnaphthalene:NAD+ oxidoreductase (EC 1.1.1.1), encoded by 1624__SBML_DOT1SBML_DOT__peg_._1289.
- H2O + NAD + 1-Naphthaldehyde <-> NADH + 2 H+ + 1-Naphthoic acid in the cytosol. rxn04727 (EC 1.2.1.-), encoded by 1624__SBML_DOT1SBML_DOT__peg_._1564.
- H2O + NAD + 4-Hydroxymethylsalicylaldehyde <-> NADH + 2 H+ + 4-Hydroxymethylsalicylate in the cytosol. rxn04744 (EC 1.2.1.-), encoded by 1624__SBML_DOT1SBML_DOT__peg_._1564.

Genes: 1624__SBML_DOT1SBML_DOT__peg_._1564, 1624__SBML_DOT1SBML_DOT__peg_._1289

Subsystem: Naphthalene degradation